2702.157 (emmamglass/bacterialvaginosis_interactions): Cyanoamino acid metabolism
Organism: Gardnerella vaginalis
3 reactions and 2 genes.
The model file names no subsystems; reactions are grouped by the subsystem or pathway that their identifiers have in BiGG, VMH, KEGG or MetaCyc, so a group may be only a fragment of its pathway.
Gene identifiers with a prefix, such as noa:BKM31_32915, appear to be sequence matches in KEGG and can belong to other species.

1. (R)-Prunasin beta-D-glucohydrolase (rxn15343_c), EC 3.2.1.118
   H2O + (R)-Prunasin ⇌ Mandelonitrile + ALPHA-D-GLUCOSE  (cytosol)
   Genes: noa:BKM31_32915 or now:GBF35_11770

2. amygdalin beta-glucosidase (rxn15387_c), EC 3.2.1.117
   (R)-Prunasin + ALPHA-D-GLUCOSE ⇌ (R)-Amygdalin + H2O  (cytosol)
   Genes: noa:BKM31_32915 or now:GBF35_11770

3. rxn40387_c
   UDP-glucose + (R)-Prunasin ⇌ UDP + (R)-Amygdalin  (cytosol)